One subsystem of filtered-Reactions.tbl (DriesClose/Validation-PaRMMoSaHN), a genome-scale metabolic model of an organism or community that the file does not name: 3 reactions and 1 gene.

1. L-Leucine:2-oxoglutarate aminotransferase, EC 2.6.1.42
   2-Oxoglutarate + L-Leucine <=> L-Glutamate + 4MOP  (cytosol)
   Genes: KDHFCO_06155
   KEGG R01090; MetaNetX MNXR96229

2. L-Valine:2-oxoglutarate aminotransferase, EC 2.6.1.42
   2-Oxoglutarate + L-Valine <=> L-Glutamate + 3-Methyl-2-oxobutanoate  (cytosol)
   Genes: KDHFCO_06155
   KEGG R01214; MetaNetX MNXR96230

3. L-Isoleucine:2-oxoglutarate aminotransferase, EC 2.6.1.42
   2-Oxoglutarate + L-Isoleucine <=> L-Glutamate + 3MOP  (cytosol)
   Genes: KDHFCO_06155
   KEGG R02199; MetaNetX MNXR96228

Subsystem: L-valine degradation III (oxidative Stickland reaction)